Alternate Carbon source in an organism or community that the file does not name
Subsystem of P2_D5 (Mvgnu/glyclact), a genome-scale metabolic model of an organism or community that the file does not name. It holds 3 reactions.
The model file names no subsystems; reactions are grouped by the subsystem or pathway that their identifiers have in BiGG, VMH, KEGG or MetaCyc, so a group may be only a fragment of its pathway.

1. D Galactosamine transport via PEPPyr  periplasm
   D Galactosamine C6H13NO5 [periplasm] + Phosphoenolpyruvate [cytosol] → D Galactosamine 6 phosphate C6H14NO8P [cytosol] + Pyruvate [cytosol]
   MetaNetX MNXR99932

2. N Acetyl D Galactosamine 6 phosphate isomerase, EC 5.3.1.-
   D Galactosamine 6 phosphate C6H14NO8P + H2O → Ammonium + D-Tagatose 6-phosphate  (cytosol)
   Rhea 47680, 47681; KEGG R08365; MetaNetX MNXR99931

3. Raffinose hydrolase, EC 3.2.1.26
   H2O + Raffinose → D-Fructose + Melibiose  (periplasm)
   MetaNetX MNXR143330